Lipopolysaccharide biosynthesis in an organism or community that the file does not name (part 5 of 5)
Subsystem of universal_model_io (krotlkpt/D_glgC_FBA), a genome-scale metabolic model of an organism or community that the file does not name. It holds 533 reactions.
The model file names no subsystems; reactions are grouped by the subsystem or pathway that their identifiers have in BiGG, VMH, KEGG or MetaCyc, so a group may be only a fragment of its pathway.

- Periplasmic O antigen group O:53 polysaccharide with a short chain length (15 repeat units) [cytosol] → Periplasmic O antigen group O:53 polysaccharide with a short chain length (15 repeat units) [compartment p]. O antigen group O:53 flippase, no gene assigned.
- 25 Periplasmic O antigen group O:53 polysaccharide with a short chain length (15 repeat units) → Periplasmic O antigen group O:53 polysaccharide with a very long chain length (100 repeat units) + 24 Undecaprenyl diphosphate in the compartment p. O-antigen group O:53 polymerase yielding a long O antigen chain length (25 repeat units), no gene assigned.
- Periplasmic O antigen group O:53 polysaccharide with a very long chain length (100 repeat units) + Core oligosaccharide lipid A → Extracellular lipopolysaccharide group O:53 with a very long O antigen polysaccharide + H+ + Undecaprenyl diphosphate in the compartment p. Long O-antigen consisting of 25 repeat units group O:53 to lipopolysaccharide ligase, no gene assigned.
- Extracellular lipopolysaccharide group O:53 with a very long O antigen polysaccharide [compartment p] → Extracellular lipopolysaccharide group O:53 with a very long O antigen polysaccharide [extracellular space]. Lipopolysaccharide with long O-antigen consisting of 25 repeat units group O:53 lpt translocase via ATP binding cassette, no gene assigned.
- 100 Periplasmic O antigen group O:53 polysaccharide with a short chain length (15 repeat units) → Periplasmic lipopolysaccharide group O:53 with a short O antigen polysaccharide + 99 Undecaprenyl diphosphate in the compartment p. O-antigen group O:53 polymerase yielding a very long O antigen chain length (100 repeat units), no gene assigned.
- Periplasmic lipopolysaccharide group O:53 with a short O antigen polysaccharide + Core oligosaccharide lipid A → Extracellular lipopolysaccharide group O:53 with a short O antigen polysaccharide + H+ + Undecaprenyl diphosphate in the compartment p. Very long O-antigen consisting of 100 repeat units group O:53 to lipopolysaccharide ligase, no gene assigned.
- Extracellular lipopolysaccharide group O:53 with a short O antigen polysaccharide [compartment p] → Extracellular lipopolysaccharide group O:53 with a short O antigen polysaccharide [extracellular space]. Lipopolysaccharide with very long O-antigen consisting of 100 repeat units group O:53 lpt translocase via ATP binding cassette, no gene assigned.
- 5 Periplasmic O antigen group O:53 polysaccharide with a short chain length (15 repeat units) → Periplasmic O antigen group O:53 polysaccharide with a long chain length (25 repeat units) + 4 Undecaprenyl diphosphate in the compartment p. O-antigen group O:53 polymerase yielding a short O antigen length (15 repeat units), no gene assigned.
- Periplasmic O antigen group O:53 polysaccharide with a long chain length (25 repeat units) + Core oligosaccharide lipid A → Extracellular lipopolysaccharide group O:53 with a long O antigen polysaccharide + H+ + Undecaprenyl diphosphate in the compartment p. Short O-antigen polysaccharide consisting of 15 repeat units group O:53 to lipopolysaccharide ligase, no gene assigned.
- Extracellular lipopolysaccharide group O:53 with a long O antigen polysaccharide [compartment p] → Extracellular lipopolysaccharide group O:53 with a long O antigen polysaccharide [extracellular space]. Lipopolysaccharide with a short O-antigen consisting of 15 repeat units group O:53 lpt translocase via ATP binding cassette, no gene assigned.
- DTDP-L-rhamnose + UDP-N-acetyl-D-glucosamine + UDPgalactose + Undecaprenyl diphospho N-acetyl-glucosamine → DTDP C10H13N2O11P2 + Periplasmic O antigen group O:59 repeat unit on undecaprenyl diphosphate carrier + 2 UDP C9H11N2O12P2 in the cytosol. Lumped glycosyltransferase reactions group O:59: acetyl-glucosaminyltransferase, galactosyltransferase, rhamnosyltransferase, no gene assigned.
- Periplasmic O antigen group O:59 repeat unit on undecaprenyl diphosphate carrier [cytosol] → Periplasmic O antigen group O:59 repeat unit on undecaprenyl diphosphate carrier [compartment p]. O antigen group O:59 flippase, no gene assigned.
- 25 Periplasmic O antigen group O:59 repeat unit on undecaprenyl diphosphate carrier → Periplasmic O antigen group O:59 polysaccharide with a long chain length (25 repeat units) + 24 Undecaprenyl diphosphate in the compartment p. O-antigen group O:59 polymerase yielding a long O antigen chain length (25 repeat units), no gene assigned.
- Periplasmic O antigen group O:59 polysaccharide with a long chain length (25 repeat units) + Core oligosaccharide lipid A → Periplasmic lipopolysaccharide group O:59 with a long O antigen polysaccharide + H+ + Undecaprenyl diphosphate in the compartment p. Long O-antigen consisting of 25 repeat units group O:59 to lipopolysaccharide ligase, no gene assigned.
- Periplasmic lipopolysaccharide group O:59 with a long O antigen polysaccharide [compartment p] → Periplasmic lipopolysaccharide group O:59 with a long O antigen polysaccharide [extracellular space]. Lipopolysaccharide with long O-antigen consisting of 25 repeat units group O:59 lpt translocase via ATP binding cassette, no gene assigned.
- 100 Periplasmic O antigen group O:59 repeat unit on undecaprenyl diphosphate carrier → Periplasmic O antigen group O:59 polysaccharide with a very long chain length (100 repeat units) + 99 Undecaprenyl diphosphate in the compartment p. O-antigen group O:59 polymerase yielding a very long O antigen chain length (100 repeat units), no gene assigned.
- Periplasmic O antigen group O:59 polysaccharide with a very long chain length (100 repeat units) + Core oligosaccharide lipid A → Extracellular lipopolysaccharide group O:59 with a very long O antigen polysaccharide + H+ + Undecaprenyl diphosphate in the compartment p. Very long O-antigen consisting of 100 repeat units group O:59 to lipopolysaccharide ligase, no gene assigned.
- Extracellular lipopolysaccharide group O:59 with a very long O antigen polysaccharide [compartment p] → Extracellular lipopolysaccharide group O:59 with a very long O antigen polysaccharide [extracellular space]. Lipopolysaccharide with very long O-antigen consisting of 100 repeat units group O:59 lpt translocase via ATP binding cassette, no gene assigned.
- 5 Periplasmic O antigen group O:59 repeat unit on undecaprenyl diphosphate carrier → Periplasmic O antigen group O:59 polysaccharide with a short chain length (15 repeat units) + 4 Undecaprenyl diphosphate in the compartment p. O-antigen group O:59 polymerase yielding a short O antigen length (15 repeat units), no gene assigned.
- Periplasmic O antigen group O:59 polysaccharide with a short chain length (15 repeat units) + Core oligosaccharide lipid A → Periplasmic lipopolysaccharide group O:59 with a short O antigen polysaccharide + H+ + Undecaprenyl diphosphate in the compartment p. Short O-antigen polysaccharide consisting of 15 repeat units group O:59 to lipopolysaccharide ligase, no gene assigned.
- Periplasmic lipopolysaccharide group O:59 with a short O antigen polysaccharide [compartment p] → Periplasmic lipopolysaccharide group O:59 with a short O antigen polysaccharide [extracellular space]. Lipopolysaccharide with a short O-antigen consisting of 15 repeat units group O:59 lpt translocase via ATP binding cassette, no gene assigned.
- H2O + 2 Nicotinamide adenine dinucleotide + UDP-N-acetyl-D-glucosamine → 3 H+ + 2 Nicotinamide adenine dinucleotide - reduced + UDP-2-acetamido-2-deoxy-alpha-D-glucuronate in the cytosol. UDP-N-acetyl-D-glucosamine 6-dehydrogenase, no gene assigned.
- UDP-2-acetamido-2-deoxy-alpha-D-glucuronate → UDP-N-acetylgalactosaminuronate in the cytosol. UDP-GlcNAcA 4-epimerase, no gene assigned.
- DTDP-L-rhamnose + GDP-D-mannose + UDPgalactose + Undecaprenyl diphospho N-acetyl-glucosamine → DTDP C10H13N2O11P2 + GDP C10H12N5O11P2 + Periplasmic O antigen group O:11 repeat unit on undecaprenyl diphosphate carrier + UDP C9H11N2O12P2 in the cytosol. Lumped glycosyltransferase reactions group O:11: mannosyltransferase, rhamnosyltransferase, galactosyltransferase, no gene assigned.
- Periplasmic O antigen group O:11 repeat unit on undecaprenyl diphosphate carrier [cytosol] → Periplasmic O antigen group O:11 repeat unit on undecaprenyl diphosphate carrier [compartment p]. O antigen group O:11 flippase, no gene assigned.
- 25 Periplasmic O antigen group O:11 repeat unit on undecaprenyl diphosphate carrier → Periplasmic O antigen group O:11 polysaccharide with a long chain length (25 repeat units) + 24 Undecaprenyl diphosphate in the compartment p. O-antigen group O:11 polymerase yielding a long O antigen chain length (25 repeat units), no gene assigned.
- Periplasmic O antigen group O:11 polysaccharide with a long chain length (25 repeat units) + Core oligosaccharide lipid A → Periplasmic lipopolysaccharide group O:11 with a long O antigen polysaccharide + H+ + Undecaprenyl diphosphate in the compartment p. Long O-antigen consisting of 25 repeat units group O:11 to lipopolysaccharide ligase, no gene assigned.
- Periplasmic lipopolysaccharide group O:11 with a long O antigen polysaccharide [compartment p] → Periplasmic lipopolysaccharide group O:11 with a long O antigen polysaccharide [extracellular space]. Lipopolysaccharide with long O-antigen consisting of 25 repeat units group O:11 lpt translocase via ATP binding cassette, no gene assigned.
- 5 Periplasmic O antigen group O:11 repeat unit on undecaprenyl diphosphate carrier → Periplasmic O antigen group O:11 polysaccharide with a short chain length (15 repeat units) + 4 Undecaprenyl diphosphate in the compartment p. O-antigen group O:11 polymerase yielding a short O antigen length (15 repeat units), no gene assigned.
- Periplasmic O antigen group O:11 polysaccharide with a short chain length (15 repeat units) + Core oligosaccharide lipid A → Periplasmic lipopolysaccharide group O:11 with a short O antigen polysaccharide + H+ + Undecaprenyl diphosphate in the compartment p. Short O-antigen polysaccharide consisting of 15 repeat units group O:11 to lipopolysaccharide ligase, no gene assigned.
- Periplasmic lipopolysaccharide group O:11 with a short O antigen polysaccharide [compartment p] → Periplasmic lipopolysaccharide group O:11 with a short O antigen polysaccharide [extracellular space]. Lipopolysaccharide with a short O-antigen consisting of 15 repeat units group O:11 lpt translocase via ATP binding cassette, no gene assigned.
- 100 Periplasmic O antigen group O:11 repeat unit on undecaprenyl diphosphate carrier → Periplasmic O antigen group O:11 polysaccharide with a very long chain length (100 repeat units) + 99 Undecaprenyl diphosphate in the compartment p. O-antigen group O:11 polymerase yielding a very long O antigen chain length (100 repeat units), no gene assigned.
- Periplasmic O antigen group O:11 polysaccharide with a very long chain length (100 repeat units) + Core oligosaccharide lipid A → Extracellular lipopolysaccharide group O:11 with a very long O antigen polysaccharide + H+ + Undecaprenyl diphosphate in the compartment p. Very long O-antigen consisting of 100 repeat units group O:11 to lipopolysaccharide ligase, no gene assigned.
- Extracellular lipopolysaccharide group O:11 with a very long O antigen polysaccharide [compartment p] → Extracellular lipopolysaccharide group O:11 with a very long O antigen polysaccharide [extracellular space]. Lipopolysaccharide with very long O-antigen consisting of 100 repeat units group O:11 lpt translocase via ATP binding cassette, no gene assigned.
- UDP-N-acetyl-D-mannosaminouronate + UDPgalactose + 2 UDP-D-galacto-1,4-furanose + Undecaprenyl diphospho N-acetyl-glucosamine → Cytoplasmic O antigen group O:17 repeat unit on undecaprenyl diphosphate carrier + 4 UDP C9H11N2O12P2 in the cytosol. Lumped glycosyltransferase reactions group O:17: acetyl-glucosaminyltransferase, glucosyltransferase, galactosyltransferase, no gene assigned.
- Cytoplasmic O antigen group O:17 repeat unit on undecaprenyl diphosphate carrier [cytosol] → Cytoplasmic O antigen group O:17 repeat unit on undecaprenyl diphosphate carrier [compartment p]. O antigen flippase, no gene assigned.
- UDPglucose + Undecaprenyl diphospho N-acetyl-glucosamine → Cytoplasmic O antigen group O:30 partial repeat unit (1) on undecaprenyl diphosphate carrier + UDP C9H11N2O12P2 in the cytosol. Glucosyltransferase galNAc(b1-3)glc, no gene assigned.
- GDP-N-acetyl-alpha-D-perosamine + GDP-L-fucose + Cytoplasmic O antigen group O:30 partial repeat unit (1) on undecaprenyl diphosphate carrier → 2 GDP C10H12N5O11P2 + Periplasmic O antigen group O:30 repeat unit on undecaprenyl diphosphate carrier in the cytosol. O antigen group O:30 repeat unit synthesis by glycosyltransferase reactions (lumped), no gene assigned.
- 3 GDP-D-mannose + Undecaprenyl diphospho N-acetyl-glucosamine → 3 GDP C10H12N5O11P2 + Periplasmic O antigen group O:6 14 repeat unit on undecaprenyl diphosphate carrier in the cytosol. Lumped glycosyltransferase reactions group O:6 14: mannosyltransferase, rhamnosyltransferase, galactosyltransferase, no gene assigned.
- Periplasmic O antigen group O:6 14 repeat unit on undecaprenyl diphosphate carrier [cytosol] → Periplasmic O antigen group O:6 14 repeat unit on undecaprenyl diphosphate carrier [compartment p]. O antigen group O:6 14 flippase, no gene assigned.
- 5 Periplasmic O antigen group O:6 14 repeat unit on undecaprenyl diphosphate carrier → Periplasmic O antigen group O:6 14 polysaccharide with a short chain length (15 repeat units) + 4 Undecaprenyl diphosphate in the compartment p. O-antigen group O:6 14 polymerase yielding a short O antigen length (15 repeat units), no gene assigned.
- Periplasmic O antigen group O:6 14 polysaccharide with a short chain length (15 repeat units) + Core oligosaccharide lipid A → Periplasmic lipopolysaccharide group O:6 14 with a short O antigen polysaccharide + H+ + Undecaprenyl diphosphate in the compartment p. Short O-antigen polysaccharide consisting of 15 repeat units group O:6 14 to lipopolysaccharide ligase, no gene assigned.
- Periplasmic lipopolysaccharide group O:6 14 with a short O antigen polysaccharide [compartment p] → Periplasmic lipopolysaccharide group O:6 14 with a short O antigen polysaccharide [extracellular space]. Lipopolysaccharide with a short O-antigen consisting of 15 repeat units group O:6 14 lpt translocase via ATP binding cassette, no gene assigned.
- 25 Periplasmic O antigen group O:6 14 repeat unit on undecaprenyl diphosphate carrier → Periplasmic O antigen group O:6 14 polysaccharide with a long chain length (25 repeat units) + 24 Undecaprenyl diphosphate in the compartment p. O-antigen group O:6 14 polymerase yielding a long O antigen chain length (25 repeat units), no gene assigned.
- Periplasmic O antigen group O:6 14 polysaccharide with a long chain length (25 repeat units) + Core oligosaccharide lipid A → Extracellular lipopolysaccharide group O:6 14 with a long O antigen polysaccharide + H+ + Undecaprenyl diphosphate in the compartment p. Long O-antigen consisting of 25 repeat units group O:6 14 to lipopolysaccharide ligase, no gene assigned.
- Extracellular lipopolysaccharide group O:6 14 with a long O antigen polysaccharide [compartment p] → Extracellular lipopolysaccharide group O:6 14 with a long O antigen polysaccharide [extracellular space]. Lipopolysaccharide with long O-antigen consisting of 25 repeat units group O:6 14 lpt translocase via ATP binding cassette, no gene assigned.
- 100 Periplasmic O antigen group O:6 14 repeat unit on undecaprenyl diphosphate carrier → Periplasmic O antigen group O:6 14 polysaccharide with a very long chain length (100 repeat units) + 99 Undecaprenyl diphosphate in the compartment p. O-antigen group O:6 14 polymerase yielding a very long O antigen chain length (100 repeat units), no gene assigned.
- Periplasmic O antigen group O:6 14 polysaccharide with a very long chain length (100 repeat units) + Core oligosaccharide lipid A → Periplasmic lipopolysaccharide group O:6 14 with a very long O antigen polysaccharide + H+ + Undecaprenyl diphosphate in the compartment p. Very long O-antigen consisting of 100 repeat units group O:6 14 to lipopolysaccharide ligase, no gene assigned.
- Periplasmic lipopolysaccharide group O:6 14 with a very long O antigen polysaccharide [compartment p] → Periplasmic lipopolysaccharide group O:6 14 with a very long O antigen polysaccharide [extracellular space]. Lipopolysaccharide with very long O-antigen consisting of 100 repeat units group O:6 14 lpt translocase via ATP binding cassette, no gene assigned.
- UDP-N-acetyl-D-mannosaminouronate + Undecaprenyl diphospho N-acetyl-glucosamine → Cytoplasmic O antigen group O:54 partial repeat unit (1) on undecaprenyl diphosphate carrier + UDP C9H11N2O12P2 in the cytosol. Lumped glycosyltransferase reactions group O:54: galactosyltransferase, glucosyltransferase, acetylgalactosyltransferase, acetyl-quinovosaminyltransferase, no gene assigned.
- 19 UDP-N-acetyl-D-mannosaminouronate + Cytoplasmic O antigen group O:54 partial repeat unit (1) on undecaprenyl diphosphate carrier → Cytoplasmic O antigen group O:54 polymer on undecaprenyl diphosphate carrier + 19 UDP C9H11N2O12P2 in the cytosol. Lumped glycosyltransferase reactions group O:54: galactosyltransferase, glucosyltransferase, acetylgalactosyltransferase, acetyl-quinovosaminyltransferase, no gene assigned.
- Cytoplasmic O antigen group O:54 polymer on undecaprenyl diphosphate carrier [cytosol] → Periplasmic O antigen group O:54 polysaccharide with 10 repeat units [compartment p]. OA54 polymerase, no gene assigned.
- Periplasmic O antigen group O:54 polysaccharide with 10 repeat units + Core oligosaccharide lipid A → Extracellular lipopolysaccharide group O:54 with a short O antigen polysaccharide + H+ + Undecaprenyl diphosphate in the compartment p. O-antigen polysaccharide consisting of 10 repeat units group O:54 to lipopolysaccharide ligase, no gene assigned.
- Extracellular lipopolysaccharide group O:54 with a short O antigen polysaccharide [compartment p] → Extracellular lipopolysaccharide group O:54 with a short O antigen polysaccharide [extracellular space]. LPS54 translocase via ATP binding cassette (lpt bridge), no gene assigned.
- GDP-L-fucose + UDP-N-acetyl-D-galactosamine + 2 UDPgalactose + Undecaprenyl diphospho N-acetyl-glucosamine → GDP C10H12N5O11P2 + Periplasmic O antigen group O:43 repeat unit on undecaprenyl diphosphate carrier + 3 UDP C9H11N2O12P2 in the cytosol. Lumped glycosyltransferase reactions group O:43: fucosyltransferase, galactosyltransferase, acetyl-galactosyltransferase, no gene assigned.
- Periplasmic O antigen group O:43 repeat unit on undecaprenyl diphosphate carrier [cytosol] → Periplasmic O antigen group O:43 repeat unit on undecaprenyl diphosphate carrier [compartment p]. O antigen group O:43 flippase, no gene assigned.
- 5 Periplasmic O antigen group O:43 repeat unit on undecaprenyl diphosphate carrier → Periplasmic O antigen group O:43 polysaccharide with a short chain length (15 repeat units) + 4 Undecaprenyl diphosphate in the compartment p. O-antigen group O:43 polymerase yielding a short O antigen length (15 repeat units), no gene assigned.
- Periplasmic O antigen group O:43 polysaccharide with a short chain length (15 repeat units) + Core oligosaccharide lipid A → Periplasmic lipopolysaccharide group O:43 with a short O antigen polysaccharide + H+ + Undecaprenyl diphosphate in the compartment p. Short O-antigen polysaccharide consisting of 15 repeat units group O:43 to lipopolysaccharide ligase, no gene assigned.
- Periplasmic lipopolysaccharide group O:43 with a short O antigen polysaccharide [compartment p] → Periplasmic lipopolysaccharide group O:43 with a short O antigen polysaccharide [extracellular space]. Lipopolysaccharide with a short O-antigen consisting of 15 repeat units group O:43 lpt translocase via ATP binding cassette, no gene assigned.
- 25 Periplasmic O antigen group O:43 repeat unit on undecaprenyl diphosphate carrier → Periplasmic O antigen group O:43 polysaccharide with a long chain length (25 repeat units) + 24 Undecaprenyl diphosphate in the compartment p. O-antigen group O:43 polymerase yielding a long O antigen chain length (25 repeat units), no gene assigned.
- Periplasmic O antigen group O:43 polysaccharide with a long chain length (25 repeat units) + Core oligosaccharide lipid A → Periplasmic lipopolysaccharide group O:43 with a long O antigen polysaccharide + H+ + Undecaprenyl diphosphate in the compartment p. Long O-antigen consisting of 25 repeat units group O:43 to lipopolysaccharide ligase, no gene assigned.
- Periplasmic lipopolysaccharide group O:43 with a long O antigen polysaccharide [compartment p] → Periplasmic lipopolysaccharide group O:43 with a long O antigen polysaccharide [extracellular space]. Lipopolysaccharide with long O-antigen consisting of 25 repeat units group O:43 lpt translocase via ATP binding cassette, no gene assigned.
- 100 Periplasmic O antigen group O:43 repeat unit on undecaprenyl diphosphate carrier → Periplasmic O antigen group O:43 polysaccharide with a very long chain length (100 repeat units) + 99 Undecaprenyl diphosphate in the compartment p. O-antigen group O:43 polymerase yielding a very long O antigen chain length (100 repeat units), no gene assigned.
- Periplasmic O antigen group O:43 polysaccharide with a very long chain length (100 repeat units) + Core oligosaccharide lipid A → Periplasmic lipopolysaccharide group O:43 with a very long O antigen polysaccharide + H+ + Undecaprenyl diphosphate in the compartment p. Very long O-antigen consisting of 100 repeat units group O:43 to lipopolysaccharide ligase, no gene assigned.
- Periplasmic lipopolysaccharide group O:43 with a very long O antigen polysaccharide [compartment p] → Periplasmic lipopolysaccharide group O:43 with a very long O antigen polysaccharide [extracellular space]. Lipopolysaccharide with very long O-antigen consisting of 100 repeat units group O:43 lpt translocase via ATP binding cassette, no gene assigned.
- H2O + 2 Nicotinamide adenine dinucleotide phosphate + UDP-N-acetyl-D-galactosamine → 3 H+ + 2 Nicotinamide adenine dinucleotide phosphate - reduced + UDP-N-acetyl-alpha-D-galactosaminouronate in the cytosol. UDP-N-acetylgalactosamine 6-dehydrogenase, no gene assigned.
- 3 DTDP-L-rhamnose + UDP-N-acetyl-alpha-D-galactosaminouronate + Undecaprenyl diphospho N-acetyl-glucosamine → 3 DTDP C10H13N2O11P2 + Periplasmic O antigen group O:62 repeat unit on undecaprenyl diphosphate carrier + UDP C9H11N2O12P2 in the cytosol. Lumped glycosyltransferase reactions group O:62: N-acetyl-alpha-D-galactosaminouronate transferase, rhamnosyltransferase, no gene assigned.
- Periplasmic O antigen group O:62 repeat unit on undecaprenyl diphosphate carrier [cytosol] → Periplasmic O antigen group O:62 repeat unit on undecaprenyl diphosphate carrier [compartment p]. O antigen flippase, no gene assigned.
- 100 Periplasmic O antigen group O:62 repeat unit on undecaprenyl diphosphate carrier → Periplasmic O antigen group O:62 polysaccharide with a very long chain length (100 repeat units) + 99 Undecaprenyl diphosphate in the compartment p. O-antigen group O:62 polymerase yielding a very long O antigen chain length (100 repeat units), no gene assigned.
- Periplasmic O antigen group O:62 polysaccharide with a very long chain length (100 repeat units) + Core oligosaccharide lipid A → Periplasmic lipopolysaccharide group O:62 with a very long O antigen polysaccharide + H+ + Undecaprenyl diphosphate in the compartment p. Very long O-antigen consisting of 100 repeat units group O:62 to lipopolysaccharide ligase, no gene assigned.
- Periplasmic lipopolysaccharide group O:62 with a very long O antigen polysaccharide [compartment p] → Periplasmic lipopolysaccharide group O:62 with a very long O antigen polysaccharide [extracellular space]. Lipopolysaccharide with very long O-antigen consisting of 100 repeat units group O:62 lpt translocase via ATP binding cassette, no gene assigned.
- 5 Periplasmic O antigen group O:62 repeat unit on undecaprenyl diphosphate carrier → Periplasmic O antigen group O:62 polysaccharide with a short chain length (15 repeat units) + 4 Undecaprenyl diphosphate in the compartment p. O antigen group O:62 flippase, no gene assigned.
- Periplasmic O antigen group O:62 polysaccharide with a short chain length (15 repeat units) + Core oligosaccharide lipid A → Periplasmic lipopolysaccharide group O:62 with a short O antigen polysaccharide + H+ + Undecaprenyl diphosphate in the compartment p. Short O-antigen polysaccharide consisting of 15 repeat units group O:62 to lipopolysaccharide ligase, no gene assigned.
- Periplasmic lipopolysaccharide group O:62 with a short O antigen polysaccharide [compartment p] → Periplasmic lipopolysaccharide group O:62 with a short O antigen polysaccharide [extracellular space]. Lipopolysaccharide with a short O-antigen consisting of 15 repeat units group O:62 lpt translocase via ATP binding cassette, no gene assigned.
- 25 Periplasmic O antigen group O:62 repeat unit on undecaprenyl diphosphate carrier → Periplasmic O antigen group O:62 polysaccharide with a long chain length (25 repeat units) + 24 Undecaprenyl diphosphate in the compartment p. O-antigen group O:62 polymerase yielding a long O antigen chain length (25 repeat units), no gene assigned.
- Periplasmic O antigen group O:62 polysaccharide with a long chain length (25 repeat units) + Core oligosaccharide lipid A → Extracellular lipopolysaccharide group O:62 with a long O antigen polysaccharide + H+ + Undecaprenyl diphosphate in the compartment p. Long O-antigen consisting of 25 repeat units group O:62 to lipopolysaccharide ligase, no gene assigned.
- Extracellular lipopolysaccharide group O:62 with a long O antigen polysaccharide [compartment p] → Extracellular lipopolysaccharide group O:62 with a long O antigen polysaccharide [extracellular space]. Lipopolysaccharide with long O-antigen consisting of 25 repeat units group O:62 lpt translocase via ATP binding cassette, no gene assigned.
- 5 Periplasmic O antigen group O:30 repeat unit on undecaprenyl diphosphate carrier → Periplasmic O antigen group O:55 polysaccharide with a short chain length (15 repeat units) + 4 Undecaprenyl diphosphate in the compartment p. O-antigen group O:55 polymerase yielding a short O antigen length (15 repeat units), no gene assigned.
- Periplasmic O antigen group O:55 polysaccharide with a short chain length (15 repeat units) + Core oligosaccharide lipid A → Periplasmic lipopolysaccharide group O:55 with a short O antigen polysaccharide + H+ + Undecaprenyl diphosphate in the compartment p. Short O-antigen polysaccharide consisting of 15 repeat units group O:55 to lipopolysaccharide ligase, no gene assigned.
- Periplasmic lipopolysaccharide group O:55 with a short O antigen polysaccharide [compartment p] → Periplasmic lipopolysaccharide group O:55 with a short O antigen polysaccharide [extracellular space]. Lipopolysaccharide with long O-antigen consisting of 25 repeat units group O:55 lpt translocase via ATP binding cassette, no gene assigned.
- 100 Periplasmic O antigen group O:30 repeat unit on undecaprenyl diphosphate carrier → Periplasmic O antigen group O:30 polysaccharide with a very long chain length (100 repeat units) + 99 Undecaprenyl diphosphate in the compartment p. O-antigen group O:30 polymerase yielding a very long O antigen chain length (100 repeat units), no gene assigned.
- Periplasmic O antigen group O:30 polysaccharide with a very long chain length (100 repeat units) + Core oligosaccharide lipid A → Periplasmic lipopolysaccharide group O:30 with a very long O antigen polysaccharide + H+ + Undecaprenyl diphosphate in the compartment p. Very long O-antigen group O:30 ligase, no gene assigned.
- Periplasmic lipopolysaccharide group O:30 with a very long O antigen polysaccharide [compartment p] → Periplasmic lipopolysaccharide group O:30 with a very long O antigen polysaccharide [extracellular space]. Very long O-antigen group O:30 periplasmic translocase via ABC transporter, no gene assigned.
- DTDP-L-rhamnose + Undecaprenyl-diphosphate-galactose → DTDP C10H13N2O11P2 + H+ + Cytoplasmic O antigen group O:2 partial repeat unit (1) on undecaprenyl diphosphate carrier in the cytosol. Rhamnosyltransferase gal(a1-3)rmn, no gene assigned.
- KDO2-(lauroyl)-lipid4 + Tetradecanoyl-ACP → Acyl carrier protein + KDO(2)-lipid IV(A) in the cytosol. LAULKD, no gene assigned.
- Dodecanoyl-ACP (n-C12:0ACP) + KDO(2)-lipid IV(A) → Acyl carrier protein + KDO2-(lauroyl)-lipid4 in the cytosol. Lauroyl acyltransferase to tetra-acyl KDO2 lipid A, no gene assigned.
- Cis-hexadec-9-enoyl-[acyl-carrier protein] (n-C16:1) + KDO2-(lauroyl)-lipid4 → Acyl carrier protein + KDO2-(lauroyl)-(hexadecenoic)-lipid4 in the cytosol. Palmitoleoyl acyltransferase to penta-acyl KDO2 lipid A, no gene assigned.
- 2-Oxoglutarate + KDO2-(lauroyl)-(hexadecenoic)-lipid4 + O2 → CO2 + KO-KDO-laur-hde-lipid4 + Succinate in the cytosol. KO-KDO hexa-acyl lipid A synthesis from KDO2 hexa-acyl lipid A, no gene assigned.
- ADP-D-glycero-D-manno-heptose + 3 ADP-L-glycero-D-manno-heptose + KO-KDO-laur-hde-lipid4 + UDP-N-acetyl-D-glucosamine + UDPglucose + UDPgalactose → 4 ADP C10H12N5O10P2 + 7 H+ + LPS with hexaacyl lipidA + 3 UDP C9H11N2O12P2 in the cytosol. Hexa-acyl LPS biosynthesis, no gene assigned.
- 5 Periplasmic O antigen group O:35 repeat unit on undecaprenyl diphosphate carrier → Periplasmic O antigen group O:35 polysaccharide with a short chain length (15 repeat units) + 4 Undecaprenyl diphosphate in the compartment p. O-antigen group O:35 polymerase yielding a short O antigen length (15 repeat units), no gene assigned.
- Periplasmic O antigen group O:35 polysaccharide with a short chain length (15 repeat units) + Core oligosaccharide lipid A → Periplasmic lipopolysaccharide group O:35 with a short O antigen polysaccharide + H+ + Undecaprenyl diphosphate in the compartment p. Short O-antigen polysaccharide consisting of 15 repeat units group O:35 to lipopolysaccharide ligase, no gene assigned.
- Periplasmic lipopolysaccharide group O:35 with a short O antigen polysaccharide [compartment p] → Periplasmic lipopolysaccharide group O:35 with a short O antigen polysaccharide [extracellular space]. Lipopolysaccharide with a short O-antigen consisting of 15 repeat units group O:35 lpt translocase via ATP binding cassette, no gene assigned.
- GDP-(2S,3S,6R)-3-hydroxy-5-imino-6-methyloxane + H2O → GDP-4-dehydro-3,6-dideoxy-alpha-D-mannose + Ammonium in the cytosol. Spontaneous conversion, no gene assigned.
- GDP-4-dehydro-3,6-dideoxy-alpha-D-mannose + H+ + Nicotinamide adenine dinucleotide - reduced → GDP-beta-L-colitose + Nicotinamide adenine dinucleotide in the cytosol. GDP-L-colitose synthase, no gene assigned.
- 2 GDP-beta-L-colitose + UDPglucose + UDPgalactose + Undecaprenyl diphospho N-acetyl-glucosamine → 2 GDP C10H12N5O11P2 + Periplasmic O antigen group O:35 repeat unit on undecaprenyl diphosphate carrier + 2 UDP C9H11N2O12P2 in the cytosol. Lumped glycosyltransferase reactions group O:35: galactosyltransferase, glucosyltransferase, colitosyltransferase, no gene assigned.
- Periplasmic O antigen group O:35 repeat unit on undecaprenyl diphosphate carrier [cytosol] → Periplasmic O antigen group O:35 repeat unit on undecaprenyl diphosphate carrier [compartment p]. O antigen group O:35 flippase, no gene assigned.
- 100 Periplasmic O antigen group O:35 repeat unit on undecaprenyl diphosphate carrier → Periplasmic O antigen group O:35 polysaccharide with a very long chain length (100 repeat units) + 99 Undecaprenyl diphosphate in the compartment p. O-antigen group O:35 polymerase yielding a very long O antigen chain length (100 repeat units), no gene assigned.
- Periplasmic O antigen group O:35 polysaccharide with a very long chain length (100 repeat units) + Core oligosaccharide lipid A → Extracellular lipopolysaccharide group O:35 with a very long O antigen polysaccharide + H+ + Undecaprenyl diphosphate in the compartment p. Very long O-antigen consisting of 100 repeat units group O:35 to lipopolysaccharide ligase, no gene assigned.
- Extracellular lipopolysaccharide group O:35 with a very long O antigen polysaccharide [compartment p] → Extracellular lipopolysaccharide group O:35 with a very long O antigen polysaccharide [extracellular space]. Lipopolysaccharide with very long O-antigen consisting of 100 repeat units group O:35 lpt translocase via ATP binding cassette, no gene assigned.
- 25 Periplasmic O antigen group O:35 repeat unit on undecaprenyl diphosphate carrier → Periplasmic O antigen group O:35 polysaccharide with a long chain length (25 repeat units) + 24 Undecaprenyl diphosphate in the compartment p. O-antigen group O:35 polymerase yielding a long O antigen chain length (25 repeat units), no gene assigned.
- Periplasmic O antigen group O:35 polysaccharide with a long chain length (25 repeat units) + Core oligosaccharide lipid A → Periplasmic lipopolysaccharide group O:35 with a long O antigen polysaccharide + H+ + Undecaprenyl diphosphate in the compartment p. Long O-antigen consisting of 25 repeat units group O:35 to lipopolysaccharide ligase, no gene assigned.
- Periplasmic lipopolysaccharide group O:35 with a long O antigen polysaccharide [compartment p] → Periplasmic lipopolysaccharide group O:35 with a long O antigen polysaccharide [extracellular space]. Lipopolysaccharide with long O-antigen consisting of 25 repeat units group O:35 lpt translocase via ATP binding cassette, no gene assigned.
- GDP-4-dehydro-3,6-dideoxy-alpha-D-mannose + H+ + Nicotinamide adenine dinucleotide phosphate - reduced → GDP-beta-L-colitose + Nicotinamide adenine dinucleotide phosphate in the cytosol. GDP-L-colitose synthase, no gene assigned.
- Acetyl-CoA + GDP-alpha-D-perosamine → Coenzyme A + GDP-N-acetyl-alpha-D-perosamine + H+ in the cytosol. GDP-perosamine N-acetyltransferase, no gene assigned.
- GDP-(2S,3S,6R)-3-hydroxy-5-amino-6-methyl-3,6-dihydro-2H-pyran + H+ → GDP-(2S,3S,6R)-3-hydroxy-5-imino-6-methyloxane in the cytosol. Spontaneous conversion, no gene assigned.
- GDP-4-dehydro-6-deoxy-D-mannose + L-Glutamate → 2-Oxoglutarate + GDP-(2S,3S,6R)-3-hydroxy-5-amino-6-methyl-3,6-dihydro-2H-pyran + H2O + H+ in the cytosol. GDP-4-dehydro-6-deoxy-alpha-D-mannose 3-dehydratase [multifunctional], no gene assigned.
- 2-Oxoglutarate + DTDP-3-amino-3,6-dideoxy-alpha-D-galactopyranose → DTDP-3-dehydro-6-deoxy-alpha-D-galactopyranose + L-Glutamate in the cytosol. DTDP-3-amino-3,6-dideoxy-alpha-D-galactopyranose transaminase, no gene assigned.
- GDP-4-dehydro-6-deoxy-D-mannose + L-Glutamate → 2-Oxoglutarate + GDP-alpha-D-perosamine in the cytosol. GDP-perosamine synthase, no gene assigned.